Glyoxylate and dicarboxylate metabolism in Acinetobacter lwoffii CIP 70 31
Subsystem of AGORA2 Acinetobacter lwoffii CIP 70 31, a genome-scale metabolic model of Acinetobacter lwoffii CIP 70 31, version 2.01. It holds 12 reactions and 15 genes.

- 2-Hydroxy-3-oxoadipate + Carbon dioxide ⇌ 2-Oxoglutarate + glyoxylate + proton in the cytosol. 2-Hydroxy-3-oxoadipate glyoxylate-lyase (carboxylating), encoded by F924_RS09115.
- Oxidized ferredoxin + 2 L-glutamate ⇌ 2-Oxoglutarate + Reduced ferredoxin + L-glutamine in the cytosol. glu-L[c]:ferredoxin oxidoreductase (transaminating) (EC 1.4.7.1), encoded by 1217667.3.609_5.peg. MetaNetX MNXR35431.
- glyoxylate + Water + Nicotinamide adenine dinucleotide → 2 proton + Nicotinamide adenine dinucleotide - reduced + oxalate(2-) in the cytosol. Glyoxylate Oxidase, encoded by F924_RS07985 or WP_005105071.1 or F924_RS16080 or WP_035342445.1. MetaNetX MNXR100304.
- Coenzyme A + proton + L-malate ⇌ Acetyl-CoA + glyoxylate + Water in the cytosol. Glyoxylate synthase, reversible (EC 2.3.3.9), encoded by 1217667.3.645_45.peg. MetaNetX MNXR3388.
- glyoxylate + proton + Nicotinamide adenine dinucleotide - reduced → glycolate + Nicotinamide adenine dinucleotide in the cytosol. Glycolate dehydrogenase (NAD) (EC 1.1.1.26), encoded by (F924_RS12400 and F924_RS12400) or F924_RS12400. MetaNetX MNXR2759.
- glyoxylate + proton + Nicotinamide adenine dinucleotide phosphate - reduced → glycolate + Nicotinamide adenine dinucleotide phosphate in the cytosol. Glycolate Dehydrogenase (NADP) (EC 1.1.1.79), encoded by F924_RS12400 and F924_RS12400. Rhea 10995; KEGG R00465; MetaNetX MNXR100332.
- Formamide + Water → Formate + Ammonium in the cytosol. formamidase (EC 3.5.1.49), no gene assigned.
- Carbon dioxide + glycolaldehyde → proton + 3-hydroxypyruvate in the cytosol. Glycoaldehyde:CO2 ligase (EC 4.1.1.40), encoded by WP_004279664.1 or F924_RS13225. MetaNetX MNXR3013.
- 3-hydroxypyruvate ⇌ 2-Hydroxy-3-oxopropanoate in the cytosol. hydroxypyruvate isomerase (EC 5.3.1.22), encoded by F924_RS05020. MetaNetX MNXR3014.
- 2-Hydroxy-3-oxopropanoate + proton + Nicotinamide adenine dinucleotide - reduced → D-glycerate + Nicotinamide adenine dinucleotide in the cytosol. tartronate semialdehyde reductase irreversible, encoded by F924_RS05025 or F924_RS05025.
- 2-Hydroxy-3-oxopropanoate + proton + Nicotinamide adenine dinucleotide phosphate - reduced ⇌ D-glycerate + Nicotinamide adenine dinucleotide phosphate in the cytosol. tartronate semialdehyde reductase, NADP (EC 1.1.1.60), encoded by F924_RS05025 or F924_RS05025. MetaNetX MNXR6034.
- 2-phosphonatoglycolate(3-) + Water → glycolate + hydrogenphosphate in the cytosol. Phosphoglycolate Phosphatase (EC 3.1.3.18), encoded by WP_005105292.1 or F924_RS05485 or F924_RS11250. MetaNetX MNXR4193.

Genes: F924_RS09115, WP_004279664.1, F924_RS13225, 1217667.3.609_5.peg, F924_RS07985, WP_005105071.1, F924_RS16080, WP_035342445.1, 1217667.3.645_45.peg, F924_RS12400, F924_RS05020, WP_005105292.1, F924_RS05485, F924_RS11250, F924_RS05025